Purine catabolism in Staphylococcus aureus M1193
Subsystem of AGORA2 Staphylococcus aureus M1193, a genome-scale metabolic model of Staphylococcus aureus M1193, version 2.01. It holds 10 reactions and 9 genes.

1. 5aizc decarboxylase (5AIZCDC), EC 4.1.1.21
   5-amino-1-(5-phospho-D-ribosyl)imidazole-4-carboxylate + H+ => 5-amino-1-(5-phospho-D-ribosyl)imidazole + CO2  (cytosol)
   Genes: (I893_RS13225 and I893_RS13230) or I893_RS13230 or I893_RS13225
   MetaNetX MNXR81638

2. adenosine hydrolase (ADNUC), EC 3.2.2.8
   Adenosine + H2O => Adenine + D-ribose  (cytosol)
   Genes: I893_RS09350
   MetaNetX MNXR68287

3. Purine-Nucleoside Phosphorylase (Deoxyadenosine) (PUNP2), EC 2.4.2.1
   2-deoxyadenosine + phosphate <=> 2-Deoxy-D-ribose 1-phosphate + Adenine  (cytosol)
   Genes: I893_RS08825 or I893_RS05385
   Rhea 27745; KEGG R02557; MetaNetX MNXR103344

4. Purine-Nucleoside Phosphorylase (Deoxyguanosine) (PUNP4), EC 2.4.2.1, 2.4.2.4
   Deoxyguanosine + phosphate <=> 2-Deoxy-D-ribose 1-phosphate + Guanine  (cytosol)
   Genes: I893_RS08825 or I893_RS05385
   Rhea 27741; KEGG R01969; MetaNetX MNXR103346

5. Purine-Nucleoside Phosphorylase (Deoxyinosine) (PUNP6), EC 2.4.2.1, 2.4.2.4
   Deoxyinosine + phosphate <=> 2-Deoxy-D-ribose 1-phosphate + Hypoxanthine  (cytosol)
   Genes: I893_RS08825 or I893_RS05385
   Rhea 27753; KEGG R02748; MetaNetX MNXR103348

6. Purine-Nucleoside Phosphorylase (Inosine) (PUNP5), EC 2.4.2.1, 2.4.2.15
   Inosine + phosphate <=> Hypoxanthine + alpha-D-Ribose 1-phosphate  (cytosol)
   Genes: I893_RS08825 or I893_RS05385
   Rhea 27649; KEGG R01863; MetaNetX MNXR103347

7. Purine-Nucleoside Phosphorylase (Guanosine) (PUNP3), EC 2.4.2.1, 2.4.2.15
   Guanosine + phosphate <=> Guanine + alpha-D-Ribose 1-phosphate  (cytosol)
   Genes: I893_RS05385 or I893_RS08825
   Rhea 13236; KEGG R02147; MetaNetX MNXR103345

8. 5-Nucleotidase (IMP) (NTD11), EC 3.1.3.5, 3.1.3.99
   H2O + IMP => Inosine + phosphate  (cytosol)
   Genes: I893_RS08330
   Rhea 27721; KEGG R01126; MetaNetX MNXR102030

9. xanthine phosphoribosyltransferase (XPPT), EC 2.4.2.22, 2.4.2.8
   5-Phospho-alpha-D-ribose 1-diphosphate + Xanthine => Diphosphate + Xanthosine 5-phosphate  (cytosol)
   Genes: 1303784.3.1222.peg
   KEGG R02142; MetaNetX MNXR105243

10. Xanthine phosphoribosyltransferase, reversible (XPPTr), EC 2.4.2.22, 2.4.2.8
   Diphosphate + Xanthosine 5-phosphate <=> 5-Phospho-alpha-D-ribose 1-diphosphate + Xanthine  (cytosol)
   Genes: I893_RS10540 or I893_RS10045
   MetaNetX MNXR70076

Genes: I893_RS13225, I893_RS13230, I893_RS09350, I893_RS08330, I893_RS08825, I893_RS05385, 1303784.3.1222.peg, I893_RS10540, I893_RS10045